AGORA 1.03 Clostridium celatum DSM 1785: Pyrimidine catabolism
Organism: Clostridium celatum DSM 1785
15 reactions and 13 genes.

reaction | equation | compartment | EC | gene rule | PMID
DCMPDA: DCMP Deaminase | dCMP + H2O + H+ <=> dUMP + Ammonium | cytosol | 3.5.4.12 | g.32222.CDS.1903 | -
NTD1: 5-Nucleotidase (dUMP) | dUMP + H2O => Deoxyuridine + phosphate | cytosol | 3.1.3.5, 3.1.3.89 | g.32222.CDS.2441 | -
DCTPAH: dCTP aminohydrolase (dUMP-forming) | dCTP + 2 H2O => dUMP + Ammonium + Diphosphate | cytosol | - | g.32222.CDS.3352 or g.32222.CDS.1479 | -
DHPM1: Dihydropyrimidinase (5, 6-Dihydrouracil) | 5,6-dihydrouracil + H2O => N-carbamoyl-beta-alaninate + H+ | cytosol | 3.5.2.2 | ((g.32222.CDS.2862)) or ((g.32222.CDS.2445 or g.32222.CDS.2117 or g.32222.CDS.2232)) | -
DHPM2: Dihydropyrimidinase (Dihydrothymine) | 5,6-dihydrothymine + H2O => 3-Ureidoisobutyrate + H+ | cytosol | 3.5.2.2 | ((g.32222.CDS.2862)) or ((g.32222.CDS.2117 or g.32222.CDS.2445 or g.32222.CDS.2232)) | -
DUTPDP: DUTP Diphosphatase | dUTP + H2O => dUMP + H+ + Diphosphate | cytosol | 3.6.1.-, 3.6.1.23, 3.6.1.9 | ((g.32222.CDS.1626)) or ((g.32222.CDS.2067)) | -
NTD3: 5-Nucleotidase (dCMP) | dCMP + H2O => Deoxycytidine + phosphate | cytosol | 3.1.3.5, 3.1.3.89 | g.32222.CDS.2441 | -
DCYTD: Deoxycytidine Deaminase | Deoxycytidine + H2O + H+ => Deoxyuridine + Ammonium | cytosol | 3.5.4.5 | ((g.32222.CDS.3352 or g.32222.CDS.1479)) or ((g.32222.CDS.1894)) | -
NTD4: 5-Nucleotidase (CMP) | CMP + H2O => Cytidine + phosphate | cytosol | 3.1.3.5, 3.1.3.91 | g.32222.CDS.2441 | -
CYTD: Cytidine Deaminase | Cytidine + H2O + H+ => Ammonium + Uridine | cytosol | 3.5.4.5 | ((g.32222.CDS.1479 or g.32222.CDS.3352)) or ((g.32222.CDS.1894)) | -
PYNP2r: Pyrimidine-Nucleoside Phosphorylase (Uracil) | phosphate + Uridine <=> alpha-D-Ribose 1-phosphate + uracil | cytosol | 2.4.2.2, 2.4.2.3 | g.32222.CDS.1506 | -
PYNP1r: pyrimidine nucleoside phosphorylase cytosine | cytosine + alpha-D-Ribose 1-phosphate <=> Cytidine + phosphate | cytosol | - | g.32222.CDS.1506 | -
NTD5: 5-Nucleotidase (dTMP) | dTMP + H2O => phosphate + Thymidine | cytosol | 3.1.3.35, 3.1.3.5, 3.1.3.89 | g.32222.CDS.2441 | -
UP4GH: P1,P4-Bis(5-nucleosyl)-tetraphosphate nucleotidohydrolase | H2O + P1,P4-Bis(5-uridyl) tetraphosphate; UppppU <=> 2 H+ + UMP + UTP | cytosol | - | g.32222.CDS.3372 | -
NTD2: 5-Nucleotidase (UMP) | H2O + UMP => phosphate + Uridine | cytosol | 3.1.3.5 | g.32222.CDS.2441 | -

Genes: g.32222.CDS.1479, g.32222.CDS.3352, g.32222.CDS.1894, g.32222.CDS.1903, g.32222.CDS.2862, g.32222.CDS.2445, g.32222.CDS.2117, g.32222.CDS.2232, g.32222.CDS.1626, g.32222.CDS.2067, g.32222.CDS.2441, g.32222.CDS.1506, g.32222.CDS.3372